One subsystem of SRR9205537.asm1 (Gibbons-Lab/2021_microbiome_course_data), a genome-scale metabolic model of an organism or community that the file does not name: 23 reactions and 12 genes.
The model file names no subsystems; reactions are grouped by the subsystem or pathway that their identifiers have in BiGG, VMH, KEGG or MetaCyc, so a group may be only a fragment of its pathway.

1. Homoserine O trans acetylase, EC 2.3.1.31
   Acetyl-CoA + L-Homoserine → O Acetyl L homoserine + CoA  (cytosol)
   Genes: k141_32_125 or k141_32_126

2. O acetylhomoserine  thiol  lyase, EC 2.5.1.49
   O Acetyl L homoserine + Methanethiol → Acetate + H+ + L-Methionine  (cytosol)
   Genes: k141_32_125 or (k141_32_125 and k141_5_123)

3. HCYSS2
   Acetate + H+ + L-Homocysteine + Sulfite + Oxidized thioredoxin → O Acetyl L homoserine + Reduced thioredoxin + Thiosulfate  (cytosol)
   Genes: k141_32_125

4. O acetylhomoserine  thiol  lyase, EC 2.5.1.49
   O Acetyl L homoserine + Hydrogen sulfide → Acetate + H+ + L-Homocysteine  (cytosol)
   Genes: k141_32_125

5. Metb1 (rev), EC 2.5.1.48
   O Acetyl L homoserine + L-Cysteine ⇌ Acetate + L-Cystathionine + H+  (cytosol)
   Genes: k141_32_125

6. Cystathionine g lyase, EC 4.4.1.1
   L-Cystathionine + H2O → 2-Oxobutanoate + L-Cysteine + Ammonium  (cytosol)
   Genes: k141_32_125

7. O-succinylhomoserine lyase (L-cysteine), EC 2.5.1.48
   L-Cysteine + O-Succinyl-L-homoserine → L-Cystathionine + H+ + Succinate  (cytosol)
   Genes: k141_32_125

8. Cystathionine b-lyase, EC 4.4.1.8
   L-Cystathionine + H2O → L-Homocysteine + Ammonium + Pyruvate  (cytosol)
   Genes: k141_32_125 or k141_50_24

9. Adenosylhomocysteinase, EC 3.3.1.1
   S-Adenosyl-L-homocysteine + H2O ⇌ Adenosine + L-Homocysteine  (cytosol)
   Genes: k141_16_76

10. Cystathionine beta synthase, EC 4.2.1.22
   L-Homocysteine + L-Serine → L-Cystathionine + H2O  (cytosol)
   Genes: k141_5_123

11. Homocysteine S-methyltransferase, EC 2.1.1.10
   S-Adenosyl-L-methionine + L-Homocysteine → S-Adenosyl-L-homocysteine + H+ + L-Methionine  (cytosol)
   Genes: k141_25_83 or k141_37_46

12. Cytosine 5 methyltransferase, EC 2.1.1.37
   S-Adenosyl-L-methionine + Cytosine ⇌ 5-Methylcytosine + S-Adenosyl-L-homocysteine + H+  (cytosol)
   Genes: k141_32_96

13. Methionine adenosyltransferase, EC 2.5.1.6
   ATP + H2O + L-Methionine → S-Adenosyl-L-methionine + Phosphate + Diphosphate  (cytosol)
   Genes: k141_57_41

14. Methionine g lyase, EC 4.4.1.11
   H2O + L-Methionine → 2-Oxobutanoate + Methanethiol + Ammonium  (cytosol)
   Genes: k141_32_125

15. Methionine oxidation (spontaneous)
   Hydrogen peroxide + L-Methionine → H2O + L-Methionine Sulfoxide  (cytosol)
   Genes: none (spontaneous)

16. L-methionine-S-oxide reductase, EC 1.8.4.13, 1.8.4.14
   L-Methionine Sulfoxide + Reduced thioredoxin → H2O + L-Methionine + Oxidized thioredoxin  (cytosol)
   Genes: k141_32_36 or k141_50_17 or (k141_32_36 and k141_50_17)

17. Methionine oxidation 2 (spontaneous)
   Hydrogen peroxide + L-Methionine → H2O + L-methionine-R-sulfoxide  (cytosol)
   Genes: none (spontaneous)

18. L-methionine-R-sulfoxide reductase, EC 1.8.4.14
   L-methionine-R-sulfoxide + Reduced thioredoxin → H2O + L-Methionine + Oxidized thioredoxin  (cytosol)
   Genes: k141_32_36 or k141_50_17 or (k141_32_36 and k141_50_17)

19. MS_1
   L-Homocysteine + 5 Methyltetrahydropteroyltri L glutamate C25H36N8O12 ⇌ Tetrahydropteroyltri L glutamate C24H34N8O12 + L-Methionine  (cytosol)
   Genes: k141_50_58

20. Methionine synthase, EC 2.1.1.13
   5-Methyltetrahydrofolate + L-Homocysteine → H+ + L-Methionine + 5,6,7,8-Tetrahydrofolate  (cytosol)
   Genes: k141_37_46

21. O succinylhomoserine lyase  H2S, EC 2.5.1.-, 2.5.1.48
   Hydrogen sulfide + O-Succinyl-L-homoserine ⇌ L-Homocysteine + Succinate + H+  (cytosol)
   Genes: k141_32_125

22. O-succinylhomoserine lyase (H2S), EC 2.5.1.-, 2.5.1.48
   Hydrogen sulfide + O-Succinyl-L-homoserine ⇌ H+ + L-Homocysteine + Succinate  (cytosol)
   Genes: k141_32_125

23. O succinylhomoserine lyase  elimination   reversible, EC 2.5.1.48, 4.2.99.9
   H2O + O-Succinyl-L-homoserine → 2-Oxobutanoate + H+ + Ammonium + Succinate  (cytosol)
   Genes: k141_32_125

Subsystem: Methionine Metabolism